L_lactis_310 (DriesClose/Validation-PaRMMoSaHN): L-aspartate degradation II (aerobic)
Organism: an organism or community that the file does not name
3 reactions and 1 gene.

1. L-Glutamate:ammonia ligase (ADP-forming), EC 6.3.1.2
   ATP + L-Glutamate + NH3 => Phosphate + H+ + ADP + L-Glutamine  (cytosol)
   Genes: MAHDIM_12495

2. glutamine synthetase, putative, EC 6.3.1.2
   ATP + NH3 + Undecaprenyl-diphospho-N-acetylmuramoyl-(N-acetylglucosamine)-L-alanyl-D-glutamyl-L-lysyl-D-alanyl-D-alanine => Phosphate + H+ + ADP + Undecaprenyl-diphospho-N-acetylmuramoyl-(N-acetylglucosamine)-L-alanyl-D-glutaminyl-L-lysyl-D-alanyl-D-alanine  (cytosol)
   Genes: MAHDIM_12495

3. glutamine synthetase, putative, EC 6.3.1.2
   ATP + NH3 + Undecaprenyl-diphospho-N-acetylmuramoyl--N-acetylglucosamine-L-ala-D-glu-meso-2-6-diaminopimeloyl-D-ala-D-ala => Phosphate + H+ + ADP + Undecaprenyl-diphospho-N-acetylmuramoyl-(N-acetylglucosamine)-L-alanyl-D-glutaminyl-meso-2,6-diaminopimeloyl-D-alanyl-D-alanine  (cytosol)
   Genes: MAHDIM_12495